allWorkspace (diCenzo-Lab/011_2023_Soybean_FBA): bja00710
Organism: an organism or community that the file does not name
3 reactions and 3 genes.
The model file names no subsystems; reactions are grouped by the subsystem or pathway that their identifiers have in BiGG, VMH, KEGG or MetaCyc, so a group may be only a fragment of its pathway.

reaction | equation | compartment | EC | gene rule | PMID
Bacteroid_ASPTA1 | Bacteroid_akg + Bacteroid asp L ⇌ Bacteroid glu L + Bacteroid_oaa | cytosol | - | Bacteroid_bll7416 | -
Bacteroid_TKT1 | Bacteroid_g3p + Bacteroid_s7p ⇌ Bacteroid_h + Bacteroid_r5p + Bacteroid xu5p D | cytosol | - | Bacteroid_blr2169 | -
Bacteroid_RPI | Bacteroid_r5p ⇌ Bacteroid ru5p D | cytosol | - | Bacteroid_blr3755 | -